One subsystem of KBase model GCF_001267175.1, a genome-scale metabolic model of Thiopseudomonas alkaliphila: 3 reactions and 3 genes.
The model file names no subsystems; reactions are grouped by the subsystem or pathway that their identifiers have in BiGG, VMH, KEGG or MetaCyc, so a group may be only a fragment of its pathway.

- ATP + L-Alanine + UDP-MurNAc -> ADP + Phosphate + H+ + UDP-N-acetylmuramoyl-L-alanine in the cytosol. UDP-N-acetylmuramate:L-alanine ligase (ADP-forming) (EC 6.3.2.8), encoded by murC [AKN87_RS00350]. KEGG R03193.
- ATP + D-Glutamate + UDP-N-acetylmuramoyl-L-alanine -> ADP + Phosphate + H+ + UDP-N-acetylmuramoyl-L-alanyl-D-glutamate in the cytosol. UDP-N-acetylmuramoyl-L-alanine:D-glutamate ligase(ADP-forming) (EC 6.3.2.9), encoded by murD [AKN87_RS00335]. KEGG R02783.
- L-Glutamate <-> D-Glutamate in the cytosol. glutamate racemase (EC 5.1.1.3), encoded by murI [AKN87_RS04130]. KEGG R00260.

Genes: murC, murD, murI

Subsystem: D-Glutamine and D-glutamate metabolism